# Fluorobenzoate degradation - Klebsiella ornithinolytica B6
KEGG pathway ror00364
Organism: Klebsiella ornithinolytica B6 (Prokaryotes > Bacteria > Enterobacteria > Klebsiella)
The steps and any description are KEGG's general ones. This genome's genes are matched to them by orthology.
Class: Metabolism > Xenobiotics biodegradation and metabolism

Reactions:
- 2-Fluorobenzoate => 2-Fluorocyclohexadiene-cis,cis-1,2-diol-1-carboxylate. 2-Fluorobenzoate + NADH + H+ + Oxygen <=> 2-Fluorocyclohexadiene-cis,cis-1,2-diol-1-carboxylate + NAD+ (R08100, EC 1.14.12.10). Catalysed by benzoate/toluate 1,2-dioxygenase subunit alpha: RORB6_06770; benzoate/toluate 1,2-dioxygenase subunit beta: RORB6_06765; benzoate/toluate 1,2-dioxygenase reductase component: RORB6_06760.
- 2-Fluorobenzoate => 6-Fluorocyclohexadiene-cis,cis-1,2-diol-1-carboxylate. 2-Fluorobenzoate + NADH + H+ + Oxygen <=> 6-Fluorocyclohexadiene-cis,cis-1,2-diol-1-carboxylate + NAD+ (R08101, EC 1.14.12.10). Catalysed by benzoate/toluate 1,2-dioxygenase subunit alpha: RORB6_06770; benzoate/toluate 1,2-dioxygenase subunit beta: RORB6_06765; benzoate/toluate 1,2-dioxygenase reductase component: RORB6_06760.
- 3-Fluorocatechol => 2-Fluoro-cis,cis-muconate. 3-Fluorocatechol + Oxygen <=> 2-Fluoro-cis,cis-muconate (R08114, EC 1.13.11.1). Catalysed by catechol 1,2-dioxygenase: RORB6_06775.
- 5-Fluoromuconolactone => 2-Maleylacetate. 5-Fluoromuconolactone + H2O <=> 2-Maleylacetate + Hydrofluoric acid (R08120, EC 3.1.1.45). Catalysed by carboxymethylenebutenolidase: RORB6_17750, RORB6_22210.
- 4-Fluorocatechol => 3-Fluoro-cis,cis-muconate. 4-Fluorocatechol + Oxygen <=> 3-Fluoro-cis,cis-muconate (R08115, EC 1.13.11.1). Catalysed by catechol 1,2-dioxygenase: RORB6_06775.
- 3-Fluoro-cis,cis-muconate <=> 4-Fluoromuconolactone (R08116, EC 5.5.1.1). Catalysed by muconate cycloisomerase: RORB6_06785.
- 4-Fluoromuconolactone => 2-Maleylacetate. 4-Fluoromuconolactone + H2O <=> 2-Maleylacetate + Hydrofluoric acid (R08121, EC 3.1.1.45). Catalysed by carboxymethylenebutenolidase: RORB6_17750, RORB6_22210.
- 3-Fluorobenzoate => 3-Fluorocyclohexadiene-cis,cis-1,2-diol-1-carboxylate. 3-Fluorobenzoate + NADH + Oxygen + H+ <=> 3-Fluorocyclohexadiene-cis,cis-1,2-diol-1-carboxylate + NAD+ (R08108, EC 1.14.12.10). Catalysed by benzoate/toluate 1,2-dioxygenase subunit alpha: RORB6_06770; benzoate/toluate 1,2-dioxygenase subunit beta: RORB6_06765; benzoate/toluate 1,2-dioxygenase reductase component: RORB6_06760.
- 3-Fluorocyclohexadiene-cis,cis-1,2-diol-1-carboxylate => 3-Fluorocatechol. 3-Fluorocyclohexadiene-cis,cis-1,2-diol-1-carboxylate + NAD+ <=> 3-Fluorocatechol + NADH + CO2 + H+ (R08111, EC 1.3.1.25). Catalysed by dihydroxycyclohexadiene carboxylate dehydrogenase: benD (RORB6_06755).
- 3-Fluorobenzoate => 5-Fluorocyclohexadiene-cis,cis-1,2-diol-1-carboxylate. 3-Fluorobenzoate + NADH + H+ + Oxygen <=> 5-Fluorocyclohexadiene-cis,cis-1,2-diol-1-carboxylate + NAD+ (R08109, EC 1.14.12.10). Catalysed by benzoate/toluate 1,2-dioxygenase subunit alpha: RORB6_06770; benzoate/toluate 1,2-dioxygenase subunit beta: RORB6_06765; benzoate/toluate 1,2-dioxygenase reductase component: RORB6_06760.
- 5-Fluorocyclohexadiene-cis,cis-1,2-diol-1-carboxylate => 4-Fluorocatechol. 5-Fluorocyclohexadiene-cis,cis-1,2-diol-1-carboxylate + NAD+ <=> 4-Fluorocatechol + NADH + CO2 + H+ (R08112, EC 1.3.1.25). Catalysed by dihydroxycyclohexadiene carboxylate dehydrogenase: benD.
- 4-Fluorobenzoate => 4-Fluorocyclohexadiene-cis,cis-1,2-diol-1-carboxylate. 4-Fluorobenzoate + NADH + H+ + Oxygen <=> 4-Fluorocyclohexadiene-cis,cis-1,2-diol-1-carboxylate + NAD+ (R08110, EC 1.14.12.10). Catalysed by benzoate/toluate 1,2-dioxygenase subunit alpha: RORB6_06770; benzoate/toluate 1,2-dioxygenase subunit beta: RORB6_06765; benzoate/toluate 1,2-dioxygenase reductase component: RORB6_06760.
- 4-Fluorocyclohexadiene-cis,cis-1,2-diol-1-carboxylate => 4-Fluorocatechol. 4-Fluorocyclohexadiene-cis,cis-1,2-diol-1-carboxylate + NAD+ <=> 4-Fluorocatechol + NADH + CO2 + H+ (R08113, EC 1.3.1.25). Catalysed by dihydroxycyclohexadiene carboxylate dehydrogenase: benD.
